Genome-scale model of Yarrowia lipolytica W29 (yhong075-sketch/iyali26_gem): Biotin metabolism
Organism: Yarrowia lipolytica
4 reactions and 4 genes.

1. 8-amino-7-oxononanoate synthase (R74), EC 2.3.1.47
   L-alanine + pimeloyl-CoA → CoA + CO2 + 8-amino-7-oxononanoate  (cytoplasm)
   Genes: YALI1_E20766g [YALI1E20766g]
   MetaNetX MNXR152990

2. dethiobiotin synthase (R266), EC 6.3.3.3
   CO2 + ATP + 7,8-diaminononanoate ⇌ phosphate + ADP + dethiobiotin  (cytoplasm)
   Genes: COBRAProtein274 [YALIUNK1]
   Rhea 15805, 15806; KEGG R03182; MetaNetX MNXR97180

3. biotin synthase (R174), EC 2.8.1.6
   dethiobiotin + polysulphur ⇌ 2 H+_p+1 + biotin  (cytoplasm)
   Genes: YALI1_D18845g [YALI1D18845g]
   MetaNetX MNXR137173

4. biotin-[acetyl-CoA-carboxylase] ligase (R175), EC 6.2.1.11, 6.3.4.10, 6.3.4.11, 6.3.4.9
   ATP + biotin → H+_p+1 + diphosphate + biotinyl-5'-AMP  (cytoplasm)
   Genes: YALI1_E35955g [YALI1E35955g]
   Rhea 31115, 31116; KEGG R01074; MetaNetX MNXR190726